One subsystem of AGORA2 Escherichia coli TW10119, a genome-scale metabolic model of Escherichia coli TW10119, version 2.01: 14 reactions and 15 genes.

1. Erythrose 4-phosphate dehydrogenase, EC 1.2.1.72
   D-Erythrose 4-phosphate + H2O + NAD+ <-> 4-Phospho-D-erythronate + 2 H+ + NADH  (cytosol)
   Genes: (ECTW10119_RS14630 or ECTW10119_RS13145) or ECTW10119_RS05975
   MetaNetX MNXR1822

2. Erythronate 4-phosphate (4per) dehydrogenase, EC 1.1.1.290
   4-Phospho-D-erythronate + NAD+ <-> H+ + NADH + 2-Oxo-3-hydroxy-4-phosphobutanoate  (cytosol)
   Genes: 1005522.3.3589_3.peg
   MetaNetX MNXR4160

3. O-Phospho-4-hydroxy-L-threonine:2-oxoglutarate aminotransferase, EC 2.6.1.52
   L-glutamate + 2-Oxo-3-hydroxy-4-phosphobutanoate <-> 2-Oxoglutarate + O-Phospho-4-hydroxy-L-threonine  (cytosol)
   Genes: 1005522.3.1505.peg
   MetaNetX MNXR32039

4. 4-Hydroxy-L-threonine synthase, EC 4.2.3.1
   H2O + O-Phospho-4-hydroxy-L-threonine -> 4-Hydroxy-L-threonine + phosphate  (cytosol)
   Genes: ECTW10119_RS23835
   MetaNetX MNXR239

5. NAD-dependent threonine 4-phosphate dehydrogenase, EC 1.1.1.262
   NAD+ + O-Phospho-4-hydroxy-L-threonine <-> 2-Amino-3-oxo-4-phosphonooxybutyrate + H+ + NADH  (cytosol)
   Genes: 1005522.3.424_6.peg
   MetaNetX MNXR85368

6. 4-hydroxythreonine-4-phosphate dehydrogenase, EC 1.1.1.262
   2-Amino-3-oxo-4-phosphonooxybutyrate + H+ -> 3-Amino-2-oxopropyl phosphate + CO2  (cytosol)
   MetaNetX MNXR85587

7. pyridoxine 5-phosphate synthase, EC 2.6.99.2
   3-Amino-2-oxopropyl phosphate + 1-deoxy-D-xylulose 5-phosphate -> 2 H2O + H+ + Pyridoxine 5-phosphate + phosphate  (cytosol)
   Genes: 1005522.3.3940.peg
   MetaNetX MNXR8716

8. Pyridoxine 5-Phosphate Oxidase, EC 1.4.3.5
   O2 + Pyridoxine 5-phosphate -> Hydrogen peroxide + Pyridoxal 5-phosphate  (cytosol)
   Genes: 1005522.3.2626.peg
   MetaNetX MNXR4138

9. Pyridoxal 5-Phosphate Phosphatase, EC 3.1.3.74
   H2O + Pyridoxal 5-phosphate -> phosphate + Pyridoxal  (cytosol)
   Genes: 1005522.3.1295_16.peg
   Rhea 20536; KEGG R00173; MetaNetX MNXR103368

10. Pyridoxal Kinase, EC 2.7.1.35
   ATP + Pyridoxal -> ADP + H+ + Pyridoxal 5-phosphate  (cytosol)
   Genes: 1005522.3.2624_11.peg or 1005522.3.3791_11.peg
   Rhea 10227; KEGG R00174; MetaNetX MNXR103361

11. pyridoxine 5-phosphate oxidase (anaerboic, EC 1.4.3.5
   NAD+ + Pyridoxine 5-phosphate -> H+ + NADH + Pyridoxal 5-phosphate  (cytosol)

12. Pyridoxamine Kinase, EC 2.7.1.35
   ATP + Pyridoxamine -> ADP + H+ + Pyridoxamine 5-phosphate  (cytosol)
   Genes: ECTW10119_RS13860 or ECTW10119_RS08685
   Rhea 25107; KEGG R02493; MetaNetX MNXR103357

13. Pyridoxamine 5-Phosphate Oxidase, EC 1.4.3.5
   H2O + O2 + Pyridoxamine 5-phosphate -> Hydrogen peroxide + Ammonium + Pyridoxal 5-phosphate  (cytosol)
   Genes: ECTW10119_RS13850
   MetaNetX MNXR84084

14. Pyridoxine Kinase, EC 2.7.1.35
   ATP + Pyridoxine -> ADP + H+ + Pyridoxine 5-phosphate  (cytosol)
   Genes: ECTW10119_RS08685 or ECTW10119_RS13860
   Rhea 25111; KEGG R01909; MetaNetX MNXR103362

Genes: ECTW10119_RS23835, ECTW10119_RS14630, ECTW10119_RS13145, ECTW10119_RS05975, 1005522.3.1505.peg, 1005522.3.2626.peg, 1005522.3.3940.peg, 1005522.3.3589_3.peg, 1005522.3.424_6.peg, ECTW10119_RS13850, ECTW10119_RS13860, ECTW10119_RS08685, 1005522.3.2624_11.peg, 1005522.3.3791_11.peg, 1005522.3.1295_16.peg

Subsystem: Vitamin B6 metabolism